Amino sugar and nucleotide sugar metabolism in Alteromonas macleodii
Subsystem of MIT1002_MajorityRule_SEED_model (C-CoMP-STC/GEM-mit1002), a genome-scale metabolic model of Alteromonas macleodii. It holds 16 reactions and 17 genes.
The model file names no subsystems; reactions are grouped by the subsystem or pathway that their identifiers have in BiGG, VMH, KEGG or MetaCyc, so a group may be only a fragment of its pathway.

reaction | equation | compartment | EC | gene rule | PMID
rxn00827_c0: CTP N acetylneuraminate cytidylyltransferase | CTP + Neu5Ac -> PPi + H+ + CMP-N-acetylneuraminate | cytosol_0 | 2.7.7.43 | MIT1002_01077 | -
rxn07474_c0: rxn07474 | L-Glutamate + UDP-L-Ara4O <-> 2-Oxoglutarate + UDP-L-Ara4N | cytosol_0 | 2.6.1.87, 2.6.1.92 | MIT1002_01078 | -
rxn02975_c0: CDP-3,6-dideoxy-D-glucose 2-epimerase | CDPparatose <-> CDPtyvelose | cytosol_0 | 5.1.3.10 | MIT1002_00031 | -
rxn08044_c0: N acetylmuramate 6 phosphate hydro lyase N acetyl D glucosamine 6 phosphate forming | H2O + MurNAc 6-phosphate <-> H+ + D-Lactate + N-Acetyl-D-glucosamine 6-phosphate | cytosol_0 | 4.2.1.126 | MIT1002_00543 | -
rxn01484_c0: N-Acetyl-D-glucosamine-6-phosphate amidohydrolase | H2O + N-Acetyl-D-glucosamine 6-phosphate <-> Acetate + D-Glucosamine phosphate | cytosol_0 | 3.5.1.25 | MIT1002_00910 | -
rxn01485_c0: D-Glucosamine 1-phosphate 1,6-phosphomutase | D-Glucosamine1-phosphate <-> D-Glucosamine phosphate | cytosol_0 | 5.4.2.10 | MIT1002_01867 | -
rxn01439_c0: ATP D glucosamine 6 phosphotransferase | ATP + GLUM -> ADP + H+ + D-Glucosamine phosphate | cytosol_0 | 2.7.1.1, 2.7.1.8 | MIT1002_00909 | -
rxn02285_c0: UDP-N-acetylmuramate:NADP+ oxidoreductase | NADP + UDP-MurNAc <-> NADPH + H+ + UDP-N-acetylglucosamine enolpyruvate | cytosol_0 | 1.1.1.158, 1.3.1.98 | MIT1002_03540 | -
rxn00016_c0: chitobiose N acetylglucosaminohydrolase | H2O + Chitobiose -> 2 N-Acetyl-D-glucosamine | cytosol_0 | 3.2.1.52 | MIT1002_01643 or MIT1002_00540 or MIT1002_03840 | -
rxn03638_c0: Acetyl-CoA:D-glucosamine-1-phosphate N-acetyltransferase | Acetyl-CoA + D-Glucosamine1-phosphate -> CoA + H+ + N-Acetyl-D-glucosamine1-phosphate | cytosol_0 | 2.3.1.157 | MIT1002_03899 | -
rxn00293_c0: UTP:N-acetyl-alpha-D-glucosamine-1-phosphate uridylyltransferase | UTP + N-Acetyl-D-glucosamine1-phosphate -> PPi + UDP-N-acetylglucosamine | cytosol_0 | 2.7.7.23 | MIT1002_03899 | -
rxn00292_c0: UDP-N-acetyl-D-glucosamine 2-epimerase | H2O + UDP-N-acetylglucosamine -> UDP + N-Acetyl-D-mannosamine | cytosol_0 | 3.2.1.183, 5.1.3.14 | MIT1002_00031 | -
rxn01951_c0: ATP:N-acyl-D-mannosamine 6-phosphotransferase | ATP + N-Acetyl-D-mannosamine -> ADP + H+ + N-Acetylmannosamine 6-phosphate | cytosol_0 | 2.7.1.60 | MIT1002_03771 | -
rxn00295_c0: UDP-N-acetyl-D-glucosamine 4-epimerase | UDP-N-acetylglucosamine <-> UDP-N-acetyl-D-galactosamine | cytosol_0 | 5.1.3.2, 5.1.3.7 | MIT1002_02835 or MIT1002_04156 or MIT1002_03425 | -
rxn00297_c0: UDP-N-acetyl-D-glucosamine 2-epimerase | UDP-N-acetylglucosamine <-> UDP-N-acetyl-D-mannosamine | cytosol_0 | 5.1.3.14 | MIT1002_00031 | -
rxn00461_c0: Phosphoenolpyruvate UDP N acetyl D glucosamine 1 carboxyvinyl transferase | UDP-N-acetylglucosamine + Phosphoenolpyruvate -> Phosphate + UDP-N-acetylglucosamine enolpyruvate | cytosol_0 | 2.5.1.7 | MIT1002_00840 | -